# RNA polymerase - Streptococcus agalactiae NGBS572
KEGG pathway sagg03020
Organism: Streptococcus agalactiae NGBS572 (Prokaryotes > Bacteria > Bacilli > Streptococcus)
Derived from the reference map by orthology, which does not show that the pathway is active here.
Class: Genetic Information Processing > Transcription

Genes:
  EN73_01075: DNA-directed RNA polymerase subunit beta [K03043; EC 2.7.7.6]
  EN73_01080: DNA-directed RNA polymerase subunit beta' [K03046; EC 2.7.7.6]
  EN73_00590: DNA-directed RNA polymerase subunit alpha [K03040; EC 2.7.7.6]
  EN73_01840: DNA-directed RNA polymerase subunit omega [K03060; EC 2.7.7.6]
  EN73_00775: DNA-directed RNA polymerase subunit delta [K03048]
